NAD metabolism in Proteus mirabilis WGLW6
Subsystem of AGORA2 Proteus mirabilis WGLW6, a genome-scale metabolic model of Proteus mirabilis WGLW6, version 2.01. It holds 14 reactions and 20 genes.
Reactions are grouped by the subsystem they have in other AGORA2 strains.

reaction | equation | compartment | EC | gene rule | PMID
NADK: NAD Kinase | ATP + NAD+ -> ADP + H+ + NADP+ | cytoplasm | 2.7.1.23 | HMPREF1311_RS09180 | -
NADK2: NAD kinase (dTTP) | dTTP + NAD+ -> dTDP + H+ + NADP+ | cytoplasm | 2.7.1.23 | HMPREF1311_RS09180 | -
NMNAT: nicotinamide-nucleotide adenylyltransferase | ATP + H+ + NMN -> NAD+ + Diphosphate | cytoplasm | 2.7.7.1, 2.7.7.18 | HMPREF1311_RS14940 or HMPREF1311_RS01870 | -
NMNPH: NMN phosphatase | ADP + H+ + NMN -> ATP + N-Ribosylnicotinamide | cytoplasm | 3.1.3.2 | HMPREF1311_RS14940 or HMPREF1311_RS12610 | -
PNP: Purine-Nucleoside Phosphorylase | phosphate + N-Ribosylnicotinamide <-> H+ + Nicotinamide + alpha-D-Ribose 1-phosphate | cytoplasm | 2.4.2.-, 2.4.2.1 | HMPREF1311_RS15405 or WP_004249423.1 | -
NNAM: nicotinamidase | H2O + Nicotinamide -> Nicotinate + Ammonium | cytoplasm | 3.5.1.19 | HMPREF1311_RS07230 | -
NAPRT: NAPRTase | H+ + Nicotinate + 5-Phospho-alpha-D-ribose 1-diphosphate -> Nicotinate D-ribonucleotide + Diphosphate | cytoplasm | 2.4.2.11 | WP_004244666.1 or HMPREF1311_RS03530 | -
NNATr: Nicotinate-Nucleotide Adenylyltransferase | ATP + H+ + Nicotinate D-ribonucleotide -> Deamino-NAD+ + Diphosphate | cytoplasm | 2.7.7.1, 2.7.7.18 | 1125694.3.364_4.peg | -
NADS1: NAD synthase (nh3) | ATP + Deamino-NAD+ + Ammonium -> AMP + H+ + NAD+ + Diphosphate | cytoplasm | 6.3.1.5, 6.3.5.1 | 1125694.3.1798.peg | -
NADS2: NAD Synthase (Glutamine-Hydrolysing) | ATP + Deamino-NAD+ + L-glutamine + H2O -> AMP + L-glutamate + H+ + NAD+ + Diphosphate | cytoplasm | 6.3.5.1 | HMPREF1311_RS09035 or WP_004248447.1 | -
NNDMBRT: Nicotinate-nucleotide dimethylbenzimidazole phosphoribosyltransferase | 5,6-Dimethylbenzimidazole + Nicotinate D-ribonucleotide -> N1-(5-Phospho-alpha-D-ribosyl)-5,6-dimethylbenzimidazole + H+ + Nicotinate | cytoplasm | 2.4.2.21 | - | -
NP1_r: nucleotide phosphatase | H+ + Nicotinate + alpha-D-Ribose 1-phosphate <-> Nicotinate D-ribonucleoside + phosphate | cytoplasm | 2.4.2.1 | HMPREF1311_RS15405 or WP_004249423.1 | -
NT5C: Nicotinate D-Ribonucleotide Phosphohydrolase | H2O + Nicotinate D-ribonucleotide -> Nicotinate D-ribonucleoside + phosphate | cytoplasm | 3.1.3.-, 3.1.3.5 | HMPREF1311_RS12850 or HMPREF1311_RS10375 | -
THD1: NAD(P) transhydrogenase (B-specific) | NAD+ + NADPH <-> NADH + NADP+ | cytoplasm | 1.6.1.1 | WP_004246384.1 or HMPREF1311_RS17560 or HMPREF1311_RS05655 or WP_004242825.1 or HMPREF1311_RS05660 | -

Genes: HMPREF1311_RS09180, 1125694.3.1798.peg, HMPREF1311_RS09035, WP_004248447.1, WP_004244666.1, HMPREF1311_RS03530, HMPREF1311_RS14940, HMPREF1311_RS01870, HMPREF1311_RS12610, HMPREF1311_RS07230, 1125694.3.364_4.peg, HMPREF1311_RS15405, WP_004249423.1, HMPREF1311_RS12850, HMPREF1311_RS10375, WP_004246384.1, HMPREF1311_RS17560, HMPREF1311_RS05655, WP_004242825.1, HMPREF1311_RS05660